Tyrosine metabolism in Streptomyces scabies (strain 87.22)
Subsystem of Path2Models BMID000000140210, a genome-scale metabolic model of Streptomyces scabies (strain 87.22). It holds 32 reactions and 49 genes.
The model assigns no subsystems; reactions are grouped by the KEGG pathway of their KEGG reaction, so a group may be only a fragment of its pathway. Arrows are two-way because the pipeline did not curate directions.

reaction | equation | compartment | EC | gene rule | PMID
Succinate-semialdehyde:NADP+ oxidoreductase | 2 H(+) + succinate(2-) + NADPH ⇌ 4-oxobutanoate + H2O + NADP(+) | intracellular | 1.2.1.16, 1.2.1.79 | SCAB_36091 or SCAB_78661 or SCAB_79331 or SCAB_88731 or MetaCyc_GJ76_362_MONOMER or MetaCyc_GJ76_7766_MONOMER | -
5-carboxymethyl-2-hydroxymuconic-semialdehyde:NADP+ oxidoreductase | H(+) + H(+) + (3E)-5-oxopent-3-ene-1,2,5-tricarboxylate + NADPH ⇌ 5-Carboxymethyl-2-hydroxymuconic semialdehyde + H2O + NADP(+) | intracellular | 1.1.1.312, 1.2.1.45 | SCAB_9701 | -
5-carboxymethyl-2-hydroxymuconic-semialdehyde:NAD+ oxidoreductase | 2 H(+) + NADH(2-) + (3E)-5-oxopent-3-ene-1,2,5-tricarboxylate ⇌ 5-Carboxymethyl-2-hydroxymuconic semialdehyde + H2O + NAD(+) | intracellular | 1.1.1.312, 1.2.1.45, 1.2.1.60 | SCAB_9701 | -
Succinate-semialdehyde:NAD+ oxidoreductase | 2 H(+) + NADH(2-) + succinate(2-) ⇌ 4-oxobutanoate + H2O + NAD(+) | intracellular | 1.2.1.16, 1.2.1.24 | SCAB_36091 or SCAB_78661 or SCAB_79331 or SCAB_88731 | -
3,4-dihydroxyphenylethyleneglycol:NAD+ oxidoreductase | 3,4-dihydroxyphenylethyleneglycol + NAD(+) ⇌ H(+) + NADH(2-) + 3,4-dihydroxymandelaldehyde | intracellular | 1.1.1.1 | SCAB_10681 or SCAB_51631 or SCAB_58841 or SCAB_65591 or SCAB_72641 or MetaCyc_GJ76_199_MONOMER or MetaCyc_GJ76_1012_MONOMER or MetaCyc_GJ76_1171_MONOMER or MetaCyc_GJ76_1340_MONOMER or MetaCyc_GJ76_2260_MONOMER or MetaCyc_GJ76_2884_MONOMER or MetaCyc_GJ76_4629_MONOMER or MetaCyc_GJ76_5752_MONOMER or MetaCyc_GJ76_6420_MONOMER or MetaCyc_GJ76_8295_MONOMER | -
4-[(1R)-2-Amino-1-hydroxyethyl]-1,2-benzenediol:oxygen oxidoreductase(deaminating)(flavin-containing) | H(+) + H2O + dioxygen + noradrenaline ⇌ H(+) + NH4(+) + 3,4-dihydroxymandelaldehyde + hydrogen peroxide | intracellular | 1.4.3.4 | SCAB_0901 or SCAB_14921 or SCAB_2571 | -
4-[(1R)-1-Hydroxy-2-(methylamino)ethyl]-1,2-benzenediol:oxygen oxidoreductase(deaminating)(flavin-containing) | H2O + R-adrenaline + dioxygen ⇌ 3,4-dihydroxymandelaldehyde + hydrogen peroxide + methylammonium | intracellular | 1.4.3.4 | SCAB_0901 or SCAB_14921 or SCAB_2571 | -
L-Metanephrine:oxygen oxidoreductase (deaminating) (flavin-containing) | H(+) + H2O + dioxygen + Metanephrine ⇌ H(+) + 3-methoxy-4-hydroxyphenylglycolaldehyde + hydrogen peroxide + methylammonium | intracellular | 1.4.3.4 | SCAB_0901 or SCAB_14921 or SCAB_2571 | -
L-Normetanephrine:oxygen oxidoreductase (deaminating) (copper-containing) | H2O + dioxygen + L-Normetanephrine ⇌ NH4(+) + 3-methoxy-4-hydroxyphenylglycolaldehyde + hydrogen peroxide | intracellular | 1.4.3.4 | SCAB_0901 or SCAB_14921 or SCAB_2571 | -
4-(2-Aminoethyl)-1,2-benzenediol:oxygen oxidoreductase(deaminating)(flavin-containing) | H2O + dopamine + dioxygen ⇌ 3,4-dihydroxyphenylacetaldehyde + NH4(+) + hydrogen peroxide | intracellular | 1.4.3.21, 1.4.3.4, 1.4.3.6, 1.4.9.2 | SCAB_0901 or SCAB_14921 or SCAB_2571 | -
3-Methoxytyramine:oxygen oxidoreductase (deaminating) (copper-containing) | H2O + 3-methoxytyramine + dioxygen ⇌ NH4(+) + hydrogen peroxide + (4-hydroxy-3-methoxyphenyl)acetaldehyde | intracellular | 1.4.3.4 | SCAB_0901 or SCAB_14921 or SCAB_2571 | -
Tyramine:oxygen oxidoreductase(deaminating)(flavin-containing) | H2O + dioxygen + tyramine ⇌ NH4(+) + hydrogen peroxide + (4-hydroxyphenyl)acetaldehyde | intracellular | 1.4.3.21, 1.4.3.22, 1.4.3.4, 1.4.3.6, 1.4.9.2 | SCAB_0901 or SCAB_14921 or SCAB_2571 | -
4-Hydroxyphenylethanol:NAD+ oxidoreductase | H(+) + NADH(2-) + (4-hydroxyphenyl)acetaldehyde ⇌ 2-(4-hydroxyphenyl)ethanol + NAD(+) | intracellular | 1.1.1.1, 1.1.1.90 | SCAB_9131 or MetaCyc_GJ76_199_MONOMER or MetaCyc_GJ76_1012_MONOMER or MetaCyc_GJ76_1171_MONOMER or MetaCyc_GJ76_1340_MONOMER or MetaCyc_GJ76_2260_MONOMER or MetaCyc_GJ76_2884_MONOMER or MetaCyc_GJ76_4629_MONOMER or MetaCyc_GJ76_5752_MONOMER or MetaCyc_GJ76_6420_MONOMER or MetaCyc_GJ76_8295_MONOMER | -
L-Tyrosine:oxygen oxidoreductase (deaminating) | H(+) + H2O + dioxygen + L-tyrosine zwitterion ⇌ H(+) + NH4(+) + 3-(4-hydroxyphenyl)pyruvate + hydrogen peroxide | intracellular | 1.4.3.2 | SCAB_46391 or SCAB_68361 or SCAB_70801 or SCAB_87711 | -
4-Hydroxyphenylpyruvate:oxygen oxidoreductase (hydroxylating,decarboxylating) | CO(2) + homogentisate ⇌ 3-(4-hydroxyphenyl)pyruvate + dioxygen | intracellular | 1.13.11.27 | SCAB_15771 or SCAB_56371 or MetaCyc_GJ76_5506_MONOMER | -
L-tyrosine:2-oxoglutarate aminotransferase | 2-oxoglutarate + L-tyrosine zwitterion ⇌ 3-(4-hydroxyphenyl)pyruvate + L-glutamate | intracellular | 2.6.1.1, 2.6.1.5, 2.6.1.57, 2.6.1.9 | SCAB_46391 or SCAB_68361 or SCAB_70801 or SCAB_87711 | -
L-tyrosine:pyruvate aminotransferase | pyruvate + L-tyrosine zwitterion ⇌ 3-(4-hydroxyphenyl)pyruvate + L-alanine zwitterion | intracellular | 2.6.1.58 | SCAB_46391 or SCAB_68361 or SCAB_70801 or SCAB_87711 | -
Homogentisate:oxygen 1,2-oxidoreductase (decyclizing) | H(+) + 4-maleylacetoacetate ⇌ homogentisate + dioxygen | intracellular | 1.13.11.5 | SCAB_72541 or MetaCyc_GJ76_7106_MONOMER | -
5,6-dihydroxyindole:oxygen oxidoreductase | 2 H2O + 2 indole-5,6-quinone ⇌ 2 5,6-dihydroxyindole + dioxygen | intracellular | 1.14.18.1 | SCAB_59241 or SCAB_85681 | -
R03674 | H(+) + L-Dopachrome ⇌ CO(2) + 5,6-dihydroxyindole | intracellular | 1.14.18.1 | - | -
5-oxopent-3-ene-1,2,5-tricarboxylate carboxy-lyase | H(+) + 5-Carboxy-2-oxohept-3-enedioate ⇌ CO(2) + 2-oxohept-3-enedioate | intracellular | 4.1.1.68 | SCAB_9721 | -
R04134 | 2-oxohept-3-enedioate ⇌ 2-Oxohept-3-enedioate | intracellular | 5.3.3.- | SCAB_9721 | -
L-Tyrosine,L-dopa:oxygen oxidoreductase | L-dopa zwitterion + dioxygen + L-tyrosine zwitterion ⇌ L-dopaquinone zwitterion + H2O + L-dopa zwitterion | intracellular | 1.10.3.1, 1.14.18.1 | SCAB_59241 or SCAB_85681 | -
1,2-Benzenediol:oxygen oxidoreductase | dioxygen + 2 L-tyrosine zwitterion ⇌ 2 L-dopa zwitterion | intracellular | 1.10.3.1, 1.14.18.1 | SCAB_59241 or SCAB_85681 or MetaCyc_GJ76_5791_MONOMER or MetaCyc_GJ76_8388_MONOMER | -
L-Tyrosine,tetrahydrobiopterin:oxygen oxidoreductase (3-hydroxylating) | 5,6,7,8-tetrahydrobiopterin + dioxygen + L-tyrosine zwitterion ⇌ H2O + D-erythro-7,8-dihydrobiopterin + L-dopa zwitterion | intracellular | 1.14.16.2 | SCAB_59241 or SCAB_85681 | -
3,4-dihydroxy-L-phenylalanine:oxygen oxidoreductase | 2 L-dopa zwitterion + dioxygen ⇌ 2 L-dopaquinone zwitterion + 2 H2O | intracellular | 1.10.3.-, 1.10.3.1, 1.14.18.1 | MetaCyc_GJ76_5791_MONOMER or MetaCyc_GJ76_8388_MONOMER | -
R03672 | L-Dopachrome + L-dopa zwitterion ⇌ L-dopaquinone zwitterion + leucodopachrome | intracellular | - | - | -
R02962 | H(+) + leucodopachrome ⇌ L-dopaquinone zwitterion | intracellular | - | - | -
3-Maleylpyruvate cis-trans-isomerase | 3-maleylpyruvate ⇌ 3-fumarylpyruvate | intracellular | 5.2.1.2, 5.2.1.4 | SCAB_69551 | -
3-fumarylpyruvate fumarylhydrolase | H2O + 3-fumarylpyruvate ⇌ H(+) + pyruvate + fumarate(2-) | intracellular | 3.7.1.-, 3.7.1.20, 3.7.1.5 | SCAB_15011 | -
4-fumarylacetoacetate fumarylhydrolase | H2O + 4-fumarylacetoacetate(2-) ⇌ H(+) + acetoacetate + fumarate(2-) | intracellular | 3.7.1.2 | SCAB_37861 or MetaCyc_GJ76_924_MONOMER or MetaCyc_GJ76_3669_MONOMER or MetaCyc_GJ76_8600_MONOMER | -
R03943 | H(+) + S-adenosyl-L-homocysteine + Hordenine ⇌ S-adenosyl-L-methionine + N-methyltyraminium | intracellular | 2.1.1.- | SCAB_23931 or SCAB_65281 or SCAB_74481 | -

Genes: SCAB_15771, SCAB_56371, MetaCyc_GJ76_5506_MONOMER, SCAB_36091, SCAB_78661, SCAB_79331, SCAB_88731, MetaCyc_GJ76_362_MONOMER, MetaCyc_GJ76_7766_MONOMER, SCAB_0901, SCAB_14921, SCAB_2571, SCAB_10681, SCAB_51631, SCAB_58841, SCAB_65591, SCAB_72641, MetaCyc_GJ76_199_MONOMER, MetaCyc_GJ76_1012_MONOMER, MetaCyc_GJ76_1171_MONOMER, MetaCyc_GJ76_1340_MONOMER, MetaCyc_GJ76_2260_MONOMER, MetaCyc_GJ76_2884_MONOMER, MetaCyc_GJ76_4629_MONOMER, MetaCyc_GJ76_5752_MONOMER, MetaCyc_GJ76_6420_MONOMER, MetaCyc_GJ76_8295_MONOMER, SCAB_15011, SCAB_69551, SCAB_72541, MetaCyc_GJ76_7106_MONOMER, SCAB_59241, SCAB_85681, MetaCyc_GJ76_5791_MONOMER, MetaCyc_GJ76_8388_MONOMER, SCAB_9721, SCAB_9701, SCAB_9131, SCAB_46391, SCAB_68361, SCAB_70801, SCAB_87711, SCAB_23931, SCAB_65281, SCAB_74481, SCAB_37861, MetaCyc_GJ76_924_MONOMER, MetaCyc_GJ76_3669_MONOMER, MetaCyc_GJ76_8600_MONOMER